Cell wall biosynthesis in Akkermansia muciniphila
Subsystem of Akkermansia muciniphila ATCC BAA-835 (cgj-tang/MAMBO_MCMC_run), a genome-scale metabolic model of Akkermansia muciniphila. It holds 3 reactions and 5 genes.
The model file names no subsystems; reactions are grouped by the subsystem or pathway that their identifiers have in BiGG, VMH, KEGG or MetaCyc, so a group may be only a fragment of its pathway.

reaction | equation | compartment | EC | gene rule | PMID
Hexadecanoyl(palmitoyl)-glycerol-3-phosphate O-acyltransferase | Glycerol 3-phosphate + fa6coa,Iso-C16:0 CoA Isohexadecanoyl-CoA ⇌ 1-hexadecanoyl-sn-glycerol 3-phosphate + CoA | cytosol | - | 349741.23.peg.939 [g214] and 349741.23.peg.315 [g215] | -
Peptidoglycan subunit synthesis | Peptidoglycan polymer (n-1 subunits) + H+ + Undecaprenyl-diphospho-N-acetylmuramoyl-(N-acetylglucosamine)-L-ala-D-glu-meso-2,6-diaminopimeloyl-D-ala-D-ala → Peptidoglycan polymer (n subunits) + CO2 + Undecaprenyl diphosphate | cytosol | - | 349741.23.peg.2525 [g374] or 349741.23.peg.215 [g375] or 349741.23.peg.1465 [g376] | -
Tetradecanoyl-CoA(myristoyl)-glycerol-3-phosphate O-acyltransferase | Glycerol 3-phosphate + Tetradecanoyl-CoA (n-C14:0CoA) ⇌ 1-tetradecanoyl-sn-glycerol 3-phosphate + CoA | cytosol | - | 349741.23.peg.939 [g214] and 349741.23.peg.315 [g215] | -

Genes: 349741.23.peg.939, 349741.23.peg.315, 349741.23.peg.2525, 349741.23.peg.215, 349741.23.peg.1465